A KEGG organism pathway
Organism: Cobetia amphilecti (Prokaryotes > Bacteria > other Gammaproteobacteria > Cobetia) (part 1 of 2)
Derived from the reference map by orthology, which does not show that the pathway is active here.

## Reaction sequence 1
1. L-Glutamate => L-Glutamyl-tRNA(Glu). tRNA(Glu) + L-Glutamate + ATP <=> L-Glutamyl-tRNA(Glu) + Diphosphate + AMP (R05578, EC 6.1.1.17). Catalysed by glutamyl-tRNA synthetase: gltX (LCW13_02605).
2. L-Glutamyl-tRNA(Glu) => (S)-4-Amino-5-oxopentanoate. L-Glutamyl-tRNA(Glu) + NADPH + H+ <=> (S)-4-Amino-5-oxopentanoate + tRNA(Glu) + NADP+ (R04109, EC 1.2.1.70). Catalysed by glutamyl-tRNA reductase: hemA (LCW13_03360).
3. (S)-4-Amino-5-oxopentanoate => 5-Aminolevulinate. 5-Aminolevulinate <=> (S)-4-Amino-5-oxopentanoate (R02272, EC 5.4.3.8). Catalysed by glutamate-1-semialdehyde 2,1-aminomutase: hemL (LCW13_17310).
4. 5-Aminolevulinate => Porphobilinogen. 2 5-Aminolevulinate <=> Porphobilinogen + 2 H2O (R00036, EC 4.2.1.24). Catalysed by porphobilinogen synthase: hemB (LCW13_15445).
5. Porphobilinogen => Hydroxymethylbilane. 4 Porphobilinogen + H2O <=> Hydroxymethylbilane + 4 Ammonia (R00084, EC 2.5.1.61). Catalysed by hydroxymethylbilane synthase: hemC (LCW13_00670).
6. Hydroxymethylbilane => Uroporphyrinogen III. Hydroxymethylbilane <=> Uroporphyrinogen III + H2O (R03165, EC 4.2.1.75). Catalysed by uroporphyrinogen-III synthase: LCW13_00675.
7. Uroporphyrinogen III => Coproporphyrinogen III. Uroporphyrinogen III <=> Coproporphyrinogen III + 4 CO2 (R03197, EC 4.1.1.37). Catalysed by uroporphyrinogen decarboxylase: hemE (LCW13_00270).
8. Coproporphyrinogen III => Protoporphyrinogen IX. Coproporphyrinogen III + Oxygen <=> Protoporphyrinogen IX + 2 CO2 + 2 H2O (R03220, EC 1.3.3.3). Catalysed by coproporphyrinogen III oxidase: hemF (LCW13_14555).
9. Protoporphyrinogen IX => Protoporphyrin. Protoporphyrinogen IX + 3 Acceptor <=> Protoporphyrin + 3 Reduced acceptor (R12605, EC 1.3.99.-). Catalysed by protoporphyrinogen IX oxidase: hemJ (LCW13_17300).
10. Protoporphyrin => Heme. Protoporphyrin + Fe2+ <=> Heme + 2 H+ (R00310, EC 4.98.1.1). Catalysed by protoporphyrin/coproporphyrin ferrochelatase: hemH (LCW13_01735).

## Reaction sequence 2
1. GTP => 2,5-Diamino-6-(5-phospho-D-ribosylamino)pyrimidin-4(3H)-one. GTP + 4 H2O <=> Formate + 2,5-Diamino-6-(5-phospho-D-ribosylamino)pyrimidin-4(3H)-one + 2 Orthophosphate (R00425, EC 3.5.4.25). Catalysed by GTP cyclohydrolase II: ribA (LCW13_00265); 3,4-dihydroxy 2-butanone 4-phosphate synthase / GTP cyclohydrolase II: LCW13_12915.
2. 2,5-Diamino-6-(5-phospho-D-ribosylamino)pyrimidin-4(3H)-one => 5-Amino-6-(5'-phosphoribosylamino)uracil. 2,5-Diamino-6-(5-phospho-D-ribosylamino)pyrimidin-4(3H)-one + H2O <=> 5-Amino-6-(5'-phosphoribosylamino)uracil + Ammonia (R03459, EC 3.5.4.26). Catalysed by diaminohydroxyphosphoribosylaminopyrimidine deaminase / 5-amino-6-(5-phosphoribosylamino)uracil reductase: ribD (LCW13_12920).
3. 5-Amino-6-(5'-phosphoribosylamino)uracil => 5-Amino-6-(5'-phospho-D-ribitylamino)uracil. 5-Amino-6-(5'-phospho-D-ribitylamino)uracil + NADP+ <=> 5-Amino-6-(5'-phosphoribosylamino)uracil + NADPH + H+ (R03458, EC 1.1.1.193). Catalysed by diaminohydroxyphosphoribosylaminopyrimidine deaminase / 5-amino-6-(5-phosphoribosylamino)uracil reductase: ribD.
4. 5-Amino-6-(5'-phospho-D-ribitylamino)uracil => 5-Amino-6-(1-D-ribitylamino)uracil. 5-Amino-6-(5'-phospho-D-ribitylamino)uracil + H2O <=> 5-Amino-6-(1-D-ribitylamino)uracil + Orthophosphate (R07280, EC 3.1.3.104). Catalysed by FMN hydrolase / 5-amino-6-(5-phospho-D-ribitylamino)uracil phosphatase: LCW13_00635.
5. New starting compound: D-Ribulose 5-phosphate => L-3,4-Dihydroxybutan-2-one 4-phosphate. D-Ribulose 5-phosphate <=> L-3,4-Dihydroxybutan-2-one 4-phosphate + Formate (R07281, EC 4.1.99.12). Catalysed by 3,4-dihydroxy 2-butanone 4-phosphate synthase / GTP cyclohydrolase II: LCW13_12915.
6. 5-Amino-6-(1-D-ribitylamino)uracil + L-3,4-Dihydroxybutan-2-one 4-phosphate => 6,7-Dimethyl-8-(D-ribityl)lumazine. 5-Amino-6-(1-D-ribitylamino)uracil + L-3,4-Dihydroxybutan-2-one 4-phosphate <=> 6,7-Dimethyl-8-(D-ribityl)lumazine + 2 H2O + Orthophosphate (R04457, EC 2.5.1.78). Catalysed by 6,7-dimethyl-8-ribityllumazine synthase: ribE (LCW13_12910).
7. 6,7-Dimethyl-8-(D-ribityl)lumazine => Riboflavin. 2 6,7-Dimethyl-8-(D-ribityl)lumazine <=> Riboflavin + 5-Amino-6-(1-D-ribitylamino)uracil (R00066, EC 2.5.1.9). Catalysed by riboflavin synthase: LCW13_11985.
8. Riboflavin => FMN. ATP + Riboflavin <=> ADP + FMN (R00549, EC 2.7.1.26). Catalysed by riboflavin kinase / FMN adenylyltransferase: ribF (LCW13_16300).
9. FMN => FAD. ATP + FMN <=> Diphosphate + FAD (R00161, EC 2.7.7.2). Catalysed by riboflavin kinase / FMN adenylyltransferase: ribF.

## Reaction sequence 3
1. Chorismate <=> 4-Hydroxybenzoate. 4-Hydroxybenzoate + Pyruvate <=> Chorismate (R01302, EC 4.1.3.40). Catalysed by chorismate lyase: LCW13_17090.
2. 4-Hydroxybenzoate + all-trans-Polyprenyl diphosphate => 4-Hydroxy-3-polyprenylbenzoate. all-trans-Polyprenyl diphosphate + 4-Hydroxybenzoate <=> 4-Hydroxy-3-polyprenylbenzoate + Diphosphate (R05000, EC 2.5.1.39). Catalysed by 4-hydroxybenzoate polyprenyltransferase: ubiA (LCW13_17095).
3. 4-Hydroxy-3-polyprenylbenzoate => 2-Polyprenylphenol. 2-Polyprenylphenol + CO2 <=> 4-Hydroxy-3-polyprenylbenzoate (R04985, EC 4.1.1.98). Catalysed by 4-hydroxy-3-polyprenylbenzoate decarboxylase: ubiD (LCW13_15485); flavin prenyltransferase: LCW13_04210.
4. 2-Polyprenylphenol => 2-Polyprenyl-6-hydroxyphenol. 2-Polyprenylphenol + NADPH + H+ + Oxygen <=> 2-Polyprenyl-6-hydroxyphenol + NADP+ + H2O (R08768, EC 1.14.13.240). Catalysed by 2-polyprenylphenol 6-hydroxylase: LCW13_00155.
5. 2-Polyprenyl-6-hydroxyphenol => 2-Polyprenyl-6-methoxyphenol. 2-Polyprenyl-6-hydroxyphenol + S-Adenosyl-L-methionine <=> 2-Polyprenyl-6-methoxyphenol + S-Adenosyl-L-homocysteine (R08769, EC 2.1.1.222). Catalysed by 2-polyprenyl-6-hydroxyphenyl methylase / 3-demethylubiquinone-9 3-methyltransferase: ubiG (LCW13_08855).
6. 2-Polyprenyl-6-methoxyphenol => 2-Methoxy-6-all-trans-polyprenyl-1,4-benzoquinol. 2-Polyprenyl-6-methoxyphenol + Oxygen <=> 2-Methoxy-6-all-trans-polyprenyl-1,4-benzoquinol + H2O (R12658, EC 1.14.13.-). Catalysed by 2-octaprenyl-6-methoxyphenol hydroxylase: ubiH (LCW13_00150).
7. 2-Methoxy-6-all-trans-polyprenyl-1,4-benzoquinol => 5-Methoxy-2-methyl-3-(all-trans-polyprenyl)benzene-1,4-diol. S-Adenosyl-L-methionine + 2-Methoxy-6-all-trans-polyprenyl-1,4-benzoquinol <=> S-Adenosyl-L-homocysteine + 5-Methoxy-2-methyl-3-(all-trans-polyprenyl)benzene-1,4-diol (R09737, EC 2.1.1.201). Catalysed by demethylmenaquinone methyltransferase / 2-methoxy-6-polyprenyl-1,4-benzoquinol methylase: ubiE (LCW13_15405).
8. 5-Methoxy-2-methyl-3-(all-trans-polyprenyl)benzene-1,4-diol => 3-Demethylubiquinol. 5-Methoxy-2-methyl-3-(all-trans-polyprenyl)benzene-1,4-diol + Reduced acceptor + Oxygen <=> 3-Demethylubiquinol + Acceptor + H2O (R12067, EC 1.14.99.60). Catalysed by 3-demethoxyubiquinol 3-hydroxylase: coq7 (LCW13_01810).
9. 3-Demethylubiquinol => Ubiquinol. S-Adenosyl-L-methionine + 3-Demethylubiquinol <=> S-Adenosyl-L-homocysteine + Ubiquinol (R12657, EC 2.1.1.64). Catalysed by 2-polyprenyl-6-hydroxyphenyl methylase / 3-demethylubiquinone-9 3-methyltransferase: ubiG.

## Reaction sequence 4 (genes listed for only part of it)
1. GTP => Formamidopyrimidine nucleoside triphosphate. GTP + H2O <=> Formamidopyrimidine nucleoside triphosphate (R00428, EC 3.5.4.16). Catalysed by GTP cyclohydrolase IA: folE (LCW13_04100); GTP cyclohydrolase IB: folE2 (LCW13_11065).
2. Formamidopyrimidine nucleoside triphosphate => 2,5-Diaminopyrimidine nucleoside triphosphate. Formamidopyrimidine nucleoside triphosphate + H2O <=> 2,5-Diaminopyrimidine nucleoside triphosphate + Formate (R05046, EC 3.5.4.16). Catalysed by GTP cyclohydrolase IA: folE; GTP cyclohydrolase IB: folE2.
3. 2,5-Diaminopyrimidine nucleoside triphosphate <=> 2,5-Diamino-6-(5'-triphosphoryl-3',4'-trihydroxy-2'-oxopentyl)-amino-4-oxopyrimidine (R05048, EC 3.5.4.16). Catalysed by GTP cyclohydrolase IA: folE; GTP cyclohydrolase IB: folE2.
4. 2,5-Diamino-6-(5'-triphosphoryl-3',4'-trihydroxy-2'-oxopentyl)-amino-4-oxopyrimidine => 7,8-Dihydroneopterin 3'-triphosphate. 7,8-Dihydroneopterin 3'-triphosphate + H2O <=> 2,5-Diamino-6-(5'-triphosphoryl-3',4'-trihydroxy-2'-oxopentyl)-amino-4-oxopyrimidine (R04639, EC 3.5.4.16). Catalysed by GTP cyclohydrolase IA: folE; GTP cyclohydrolase IB: folE2.
5. 7,8-Dihydroneopterin 3'-triphosphate => Dihydroneopterin phosphate. Reaction R04638. No gene is listed for this step.
6. Dihydroneopterin phosphate => 7,8-Dihydroneopterin. Reaction R04621. No gene is listed for this step.
Alternative to steps 5-6: 7,8-Dihydroneopterin 3'-triphosphate => 7,8-Dihydroneopterin. 7,8-Dihydroneopterin 3'-triphosphate + 3 H2O <=> 7,8-Dihydroneopterin + 3 Orthophosphate (R04620, EC 3.1.3.1). Catalysed by alkaline phosphatase D: LCW13_02750.
7. 7,8-Dihydroneopterin => 6-(Hydroxymethyl)-7,8-dihydropterin. 7,8-Dihydroneopterin <=> Glycolaldehyde + 6-(Hydroxymethyl)-7,8-dihydropterin (R03504, EC 4.1.2.25). Catalysed by 7,8-dihydroneopterin aldolase/epimerase/oxygenase: folB (LCW13_15015).
8. 6-(Hydroxymethyl)-7,8-dihydropterin => 6-Hydroxymethyl-7,8-dihydropterin diphosphate. ATP + 6-(Hydroxymethyl)-7,8-dihydropterin <=> AMP + 6-Hydroxymethyl-7,8-dihydropterin diphosphate (R03503, EC 2.7.6.3). Catalysed by 2-amino-4-hydroxy-6-hydroxymethyldihydropteridine diphosphokinase: folK (LCW13_00900), folK (LCW13_15010).
9. From the product of step 7: 6-(Hydroxymethyl)-7,8-dihydropterin => Dihydropteroate. 6-(Hydroxymethyl)-7,8-dihydropterin + 4-Aminobenzoate <=> Dihydropteroate + H2O (R03066, EC 2.5.1.15). Catalysed by dihydropteroate synthase: folP (LCW13_00815).
10. From the product of step 8: 6-Hydroxymethyl-7,8-dihydropterin diphosphate => Dihydropteroate. 6-Hydroxymethyl-7,8-dihydropterin diphosphate + 4-Aminobenzoate <=> Diphosphate + Dihydropteroate (R03067, EC 2.5.1.15). Catalysed by dihydropteroate synthase: folP.
11. Dihydropteroate => Dihydrofolate. ATP + Dihydropteroate + L-Glutamate <=> ADP + Orthophosphate + Dihydrofolate (R02237, EC 6.3.2.12, 6.3.2.17). Catalysed by dihydrofolate synthase / folylpolyglutamate synthase: LCW13_05200.
12. Dihydrofolate <=> Tetrahydrofolate. Tetrahydrofolate + NAD+ <=> Dihydrofolate + NADH + H+ (R00936, EC 1.5.1.3). Catalysed by dihydrofolate reductase: LCW13_13270. Alternatively: Tetrahydrofolate + NADP+ <=> Dihydrofolate + NADPH + H+ (R00939, EC 1.5.1.3). Catalysed by dihydrofolate reductase: LCW13_13270.

## Reaction sequence 5
1. D-Erythrose 4-phosphate <=> 4-Phospho-D-erythronate. D-Erythrose 4-phosphate + NAD+ + H2O <=> 4-Phospho-D-erythronate + NADH + H+ (R01825, EC 1.2.1.72). Catalysed by D-erythrose 4-phosphate dehydrogenase: LCW13_16845.
2. 4-Phospho-D-erythronate <=> 2-Oxo-3-hydroxy-4-phosphobutanoate. 4-Phospho-D-erythronate + NAD+ <=> 2-Oxo-3-hydroxy-4-phosphobutanoate + NADH + H+ (R04210, EC 1.1.1.290). Catalysed by erythronate-4-phosphate dehydrogenase: pdxB (LCW13_13965).
3. 2-Oxo-3-hydroxy-4-phosphobutanoate <=> O-Phospho-4-hydroxy-L-threonine. O-Phospho-4-hydroxy-L-threonine + 2-Oxoglutarate <=> 2-Oxo-3-hydroxy-4-phosphobutanoate + L-Glutamate (R05085, EC 2.6.1.52). Catalysed by phosphoserine aminotransferase: serC (LCW13_13395).
4. O-Phospho-4-hydroxy-L-threonine => 2-Amino-3-oxo-4-phosphonooxybutyrate. O-Phospho-4-hydroxy-L-threonine + NAD+ <=> 2-Amino-3-oxo-4-phosphonooxybutyrate + NADH + H+ (R05681, EC 1.1.1.262). Catalysed by 4-hydroxythreonine-4-phosphate dehydrogenase: LCW13_10975, pdxA (LCW13_15050).
5. 2-Amino-3-oxo-4-phosphonooxybutyrate => 3-Amino-2-oxopropyl phosphate. 2-Amino-3-oxo-4-phosphonooxybutyrate <=> 3-Amino-2-oxopropyl phosphate + CO2 (R07406, EC 1.1.1.262). Catalysed by 4-hydroxythreonine-4-phosphate dehydrogenase: LCW13_10975, pdxA.
6. 3-Amino-2-oxopropyl phosphate => Pyridoxine phosphate. 3-Amino-2-oxopropyl phosphate + 1-Deoxy-D-xylulose 5-phosphate <=> Pyridoxine phosphate + Orthophosphate + 2 H2O (R05838, EC 2.6.99.2). Catalysed by pyridoxine 5-phosphate synthase: pdxJ (LCW13_04760).
7. Pyridoxine phosphate => Pyridoxal phosphate. Pyridoxine phosphate + Oxygen <=> Hydrogen peroxide + Pyridoxal phosphate (R00278, EC 1.4.3.5). Catalysed by pyridoxamine 5'-phosphate oxidase: pdxH (LCW13_08620).

## Reaction sequence 6
1. UMP <=> UDP. ATP + UMP <=> ADP + UDP (R00158, EC 2.7.4.22). Catalysed by uridylate kinase: pyrH (LCW13_15580).
2. UDP <=> UTP. ATP + UDP <=> ADP + UTP (R00156, EC 2.7.4.6). Catalysed by nucleoside-diphosphate kinase: ndk (LCW13_14475).
3. UTP => CTP. ATP + UTP + Ammonia <=> ADP + Orthophosphate + CTP (R00571, EC 6.3.4.2). Catalysed by CTP synthase: LCW13_15305. Alternatively: ATP + UTP + L-Glutamine + H2O <=> ADP + Orthophosphate + CTP + L-Glutamate (R00573, EC 6.3.4.2). Catalysed by CTP synthase: LCW13_15305.
4. CTP <=> CDP. ATP + CDP <=> ADP + CTP (R00570, EC 2.7.4.6). Catalysed by nucleoside-diphosphate kinase: ndk.

## Reaction sequence 7
1. L-Aspartate => Iminoaspartate. L-Aspartate + Oxygen <=> Iminoaspartate + Hydrogen peroxide (R00481, EC 1.4.3.16). Catalysed by L-aspartate oxidase: nadB (LCW13_12065).
2. Iminoaspartate => Quinolinate. Quinolinate + 2 H2O + Orthophosphate <=> Iminoaspartate + Glycerone phosphate (R04292, EC 2.5.1.72). Catalysed by quinolinate synthase: nadA (LCW13_14820).
3. Quinolinate => Nicotinate D-ribonucleotide. Nicotinate D-ribonucleotide + Diphosphate + CO2 <=> Quinolinate + 5-Phospho-alpha-D-ribose 1-diphosphate (R03348, EC 2.4.2.19). Catalysed by nicotinate-nucleotide pyrophosphorylase (carboxylating): nadC (LCW13_14735).
4. Nicotinate D-ribonucleotide => Deamino-NAD+. ATP + Nicotinate D-ribonucleotide <=> Diphosphate + Deamino-NAD+ (R03005, EC 2.7.7.18). Catalysed by nicotinate-nucleotide adenylyltransferase: nadD (LCW13_04245).
5. Deamino-NAD+ => NAD+. ATP + Deamino-NAD+ + L-Glutamine + H2O <=> AMP + Diphosphate + NAD+ + L-Glutamate (R00257, EC 6.3.5.1). Catalysed by NAD+ synthase (glutamine-hydrolysing): LCW13_16185.

## Reaction sequence 8
1. L-Valine <=> 3-Methyl-2-oxobutanoic acid. L-Valine + 2-Oxoglutarate <=> 3-Methyl-2-oxobutanoic acid + L-Glutamate (R01214, EC 2.6.1.42). Catalysed by branched-chain amino acid aminotransferase: LCW13_01475, LCW13_10935.
2. 3-Methyl-2-oxobutanoic acid => 2-Dehydropantoate. 5,10-Methylenetetrahydrofolate + 3-Methyl-2-oxobutanoic acid + H2O <=> Tetrahydrofolate + 2-Dehydropantoate (R01226, EC 2.1.2.11). Catalysed by 3-methyl-2-oxobutanoate hydroxymethyltransferase: panB (LCW13_00895).
3. 2-Dehydropantoate => (R)-Pantoate. (R)-Pantoate + NADP+ <=> 2-Dehydropantoate + NADPH + H+ (R02472, EC 1.1.1.169). Catalysed by 2-dehydropantoate 2-reductase: LCW13_03890.
4. New starting compound: L-Aspartate => beta-Alanine. L-Aspartate <=> beta-Alanine + CO2 (R00489, EC 4.1.1.11). Catalysed by aspartate 1-decarboxylase: LCW13_00885.
5. (R)-Pantoate + beta-Alanine => Pantothenate. ATP + (R)-Pantoate + beta-Alanine <=> AMP + Diphosphate + Pantothenate (R02473, EC 6.3.2.1). Catalysed by pantoate--beta-alanine ligase: panC (LCW13_00890).

## Reaction sequence 9
1. Pantothenate => D-4'-Phosphopantothenate. ATP + Pantothenate <=> ADP + D-4'-Phosphopantothenate (R03018, EC 2.7.1.33). Catalysed by type III pantothenate kinase: LCW13_16690.
2. D-4'-Phosphopantothenate => (R)-4'-Phosphopantothenoyl-L-cysteine. CTP + D-4'-Phosphopantothenate + L-Cysteine <=> CMP + Diphosphate + (R)-4'-Phosphopantothenoyl-L-cysteine (R04231, EC 6.3.2.5). Catalysed by phosphopantothenoylcysteine decarboxylase / phosphopantothenate---cysteine ligase: coaBC (LCW13_15720).
3. (R)-4'-Phosphopantothenoyl-L-cysteine => Pantetheine 4'-phosphate. (R)-4'-Phosphopantothenoyl-L-cysteine <=> Pantetheine 4'-phosphate + CO2 (R03269, EC 4.1.1.36). Catalysed by phosphopantothenoylcysteine decarboxylase / phosphopantothenate---cysteine ligase: coaBC.
4. Pantetheine 4'-phosphate => Dephospho-CoA. ATP + Pantetheine 4'-phosphate <=> Diphosphate + Dephospho-CoA (R03035, EC 2.7.7.3). Catalysed by pantetheine-phosphate adenylyltransferase: coaD (LCW13_15145).
5. Dephospho-CoA => CoA. ATP + Dephospho-CoA <=> ADP + CoA (R00130, EC 2.7.1.24). Catalysed by dephospho-CoA kinase: coaE (LCW13_03815).

## Reaction sequence 10
1. Pimeloyl-[acyl-carrier protein] => 8-Amino-7-oxononanoate. Pimeloyl-[acyl-carrier protein] + L-Alanine <=> 8-Amino-7-oxononanoate + Acyl-carrier protein + CO2 (R10124, EC 2.3.1.47). Catalysed by 8-amino-7-oxononanoate synthase: LCW13_04080, LCW13_10800.
2. New starting compound: Pimeloyl-CoA => 8-Amino-7-oxononanoate. Pimeloyl-CoA + L-Alanine <=> 8-Amino-7-oxononanoate + CoA + CO2 (R03210, EC 2.3.1.47). Catalysed by 8-amino-7-oxononanoate synthase: LCW13_04080, LCW13_10800.
3. 8-Amino-7-oxononanoate => 7,8-Diaminononanoate. S-Adenosyl-L-methionine + 8-Amino-7-oxononanoate <=> S-Adenosyl-4-methylthio-2-oxobutanoate + 7,8-Diaminononanoate (R03231, EC 2.6.1.62). Catalysed by adenosylmethionine---8-amino-7-oxononanoate aminotransferase: bioA (LCW13_11840).
4. 7,8-Diaminononanoate => Dethiobiotin. ATP + 7,8-Diaminononanoate + CO2 <=> ADP + Orthophosphate + Dethiobiotin (R03182, EC 6.3.3.3). Catalysed by dethiobiotin synthetase: bioD (LCW13_04065).
5. Dethiobiotin => Biotin. Dethiobiotin + Sulfur donor + 2 S-Adenosyl-L-methionine + 2 e- + 2 H+ <=> Biotin + 2 L-Methionine + 2 5'-Deoxyadenosine (R01078, EC 2.8.1.6). Catalysed by biotin synthase: bioB (LCW13_04085).

## Reaction sequence 11
1. IMP => N6-(1,2-Dicarboxyethyl)-AMP. GTP + IMP + L-Aspartate <=> GDP + Orthophosphate + N6-(1,2-Dicarboxyethyl)-AMP (R01135, EC 6.3.4.4). Catalysed by adenylosuccinate synthase: LCW13_05480.
2. N6-(1,2-Dicarboxyethyl)-AMP => AMP. N6-(1,2-Dicarboxyethyl)-AMP <=> Fumarate + AMP (R01083, EC 4.3.2.2). Catalysed by adenylosuccinate lyase: purB (LCW13_13655).
3. AMP => ADP. ATP + AMP <=> 2 ADP (R00127, EC 2.7.4.3). Catalysed by adenylate kinase: adk (LCW13_14710).
4. ADP => ATP. ATP + NDP <=> ADP + Nucleoside triphosphate (R00331, EC 2.7.4.6). Catalysed by nucleoside-diphosphate kinase: ndk.

## Reaction sequence 12
1. Octanoyl-[acp] => [Lipoyl-carrier protein E2]-N6-octanoyl-L-lysine. Octanoyl-[acp] + Lipoyl-carrier protein E2 <=> [Lipoyl-carrier protein E2]-N6-octanoyl-L-lysine + Acyl-carrier protein (R12427, EC 2.3.1.181). Catalysed by lipoyl(octanoyl) transferase: lipB (LCW13_04290).

The pathway described above: Biosynthesis of cofactors - Cobetia amphilecti
KEGG pathway camh01240
Class: Pathway map
